One subsystem of 2026097.4 (emmamglass/bacterialvaginosis_interactions), a genome-scale metabolic model of Bifidobacteriaceae bacterium VN002: 7 reactions and 4 genes.
The model file names no subsystems; reactions are grouped by the subsystem or pathway that their identifiers have in BiGG, VMH, KEGG or MetaCyc, so a group may be only a fragment of its pathway.
The model names genes by KEGG entries, such as limn:HKT17_03515. These are probably homologs, not this organism's own genes.

1. R08774, EC 2.1.1.201
   S-Adenosyl-L-methionine + 2-Polyprenyl-6-methoxy-1,4-benzoquinone ⇌ 2-Polyprenyl-3-methyl-6-methoxy-1,4-benzoquinone + S-Adenosyl-homocysteine + H+  (cytosol)
   Genes: limn:HKT17_03515

2. S-Adenosyl-L-Methione:Demethylmenaquinone Methyltransferase, EC 2.1.1.163
   2dmmq7 + S-Adenosyl-L-methionine ⇌ mql7 + S-Adenosyl-homocysteine + H+  (cytosol)
   Genes: limn:HKT17_03515

3. S-adenosyl-L-methione:demethylmenaquinol methyltransferase, EC 2.1.1.163
   Demethylmenaquinol + S-Adenosyl-L-methionine ⇌ Menaquinol + S-Adenosyl-homocysteine + H+  (cytosol)
   Genes: limn:HKT17_03515

4. rxn03397_c, EC 2.1.1.201
   2-Octaprenyl-6-methoxy-1,4-benzoquinone + S-Adenosyl-L-methionine → 2-Octaprenyl-3-methyl-6-methoxy-1,4-benzoquinone + S-Adenosyl-homocysteine + H+  (cytosol)
   Genes: limn:HKT17_03515

5. rxn04673, EC 2.5.1.-
   1-4-Dihydroxy-2-naphthoate + Phytyl diphosphate → Demethylphylloquinone + CO2 + PPi + 2 H+  (cytosol)
   Genes: gvh:HMPREF9231_0993

6. rxn04674, EC 2.1.1.163
   Demethylphylloquinone + S-Adenosyl-L-methionine → Vitamin K1 + S-Adenosyl-homocysteine + H+  (cytosol)
   Genes: limn:HKT17_03515

7. Tyrosine Transaminase, EC 2.6.1.1, 2.6.1.5, 2.6.1.57
   L-Tyrosine + 2-Oxoglutarate ⇌ L-Glutamate + p-hydroxyphenylpyruvate  (cytosol)
   Genes: gvh:HMPREF9231_0222 or gvg:HMPREF0421_20325

Genes: limn:HKT17_03515, gvh:HMPREF9231_0993, gvh:HMPREF9231_0222, gvg:HMPREF0421_20325

Subsystem: Ubiquinone and other terpenoid-quinone biosynthesis